1946326.0 (lanl/friendlyNets): Exchange and demand reactions
Organism: Chthonomonas sp. UBA2017
67 reactions.

Boundary reactions, extracellular space, both ways: H+; Nitrite; Pb; L-alanylglycine; ala-L-Thr-L; ala-L-glu-L; Cd2+; L-Glutamate; Na+; Cu2+; L-Leucine; Cys-Gly; Ni2+; Gly-Met; Phosphate; ala-L-asp-L; Gly-Phe; L-Aspartate; Gly-Cys; Gly-Gln; L-Arabinose; K+; Fe2+; Thyminose; Maltose; Gly-Tyr; Co2+; Hg2+; Ala-Leu; gly-asp-L; Nitrate; D-Ribose; gly-pro-L; Mg; Gly-Leu; L-Isoleucine; Mn2+; gly-glu-L; Ala-Gln; met-L-ala-L; L-Valine; gly-asn-L; Ala-His; D-Glucose; Ala-Ala; H2O; fe3; O2; CO2.

Boundary reactions, cytosol, leaves the system: Biomass; glycogen(n-1); S-Adenosyl-4-methylthio-2-oxobutanoate.

Boundary reactions, extracellular space, enters the system: NADP; Thiamin; Deoxyadenosine; Folate; L-Tryptophan; AMP; GSH; Zn2+; Ca2+; CoA; Heme; Cl-; S-Adenosyl-L-methionine; 1,2-Diacyl-sn-glycerol dioctadecanoyl.

Boundary reactions, extracellular space, leaves the system: 7-8-Diaminononanoate.